AGORA2 Staphylococcus aureus M0943: Pyrimidine synthesis
Organism: Staphylococcus aureus M0943
23 reactions and 14 genes.

- 2 ATP + L-glutamine + H2O + Bicarbonate => 2 ADP + Carbamoyl phosphate + L-glutamate + 2 H+ + phosphate in the cytosol. Carbamoyl-Phosphate Synthase (Glutamine-Hydrolysing) (EC 6.3.5.5), encoded by 1158702.3.1068_4.peg or 1158702.3.1069_1.peg.
- L-aspartate + Carbamoyl phosphate => N-Carbamoyl-L-aspartate + H+ + phosphate in the cytosol. aspartate carbamoyltransferase (EC 2.1.3.2), encoded by 1158702.3.1066_5.peg.
- (S)-dihydroorotate + H2O <=> N-Carbamoyl-L-aspartate + H+ in the cytosol. Dihydroorotase (EC 3.5.2.3), encoded by 1158702.3.1067_6.peg.
- ATP + L-glutamine + H2O + UTP => ADP + CTP + L-glutamate + 2 H+ + phosphate in the cytosol. CTP Synthase (Glutamine) (EC 6.3.4.2), encoded by 1158702.3.2036_19.peg.
- (S)-dihydroorotate + Ubiquinone-8 => Orotate + Ubiquinol-8 in the cytosol. dihydoorotic acid dehydrogenase (quinone8) (EC 1.3.5.2), encoded by 1158702.3.2494_12.peg.
- Orotate + 5-Phospho-alpha-D-ribose 1-diphosphate => Orotidine 5-phosphate + Diphosphate in the cytosol. Orotidine-5-phosphate pyrophosphate phosphoribosyltransferase (EC 2.4.2.10), encoded by 1158702.3.1071_13.peg.
- H+ + Orotidine 5-phosphate => CO2 + UMP in the cytosol. Orotidine-5-Phosphate Decarboxylase (EC 4.1.1.23), encoded by 1158702.3.1070_14.peg.
- (S)-dihydroorotate + Menaquinone 8 => Menaquinol 8 + Orotate in the cytosol. dihydroorotic acid (menaquinone-8) (EC 1.3.5.2), encoded by 1158702.3.2494_12.peg.
- ATP + Uridine => ADP + H+ + UMP in the cytosol. Uridine Kinase (ATP:Uridine) (EC 2.7.1.213, 2.7.1.48), encoded by U3Q_RS11420.
- Cytidine + dCTP => CMP + dCDP + H+ in the cytosol. cytidine kinase (dCTP:Cytidine) (EC 2.7.1.48), encoded by U3Q_RS11420.
- Cytidine + dUTP => CMP + dUDP + H+ in the cytosol. cytidine kinase (dUTP:Cytidine) (EC 2.7.1.48), encoded by U3Q_RS11420.
- Cytidine + dATP => CMP + dADP + H+ in the cytosol. cytidine kinase (dATP:Cytidine) (EC 2.7.1.48), encoded by U3Q_RS11420.
- Cytidine + dGTP => CMP + dGDP + H+ in the cytosol. cytidine kinase (dGTP:Cytidine) (EC 2.7.1.48), encoded by U3Q_RS11420.
- Cytidine + dTTP => CMP + dTDP + H+ in the cytosol. cytidine kinase (dTTP:Cytidine) (EC 2.7.1.48), encoded by U3Q_RS11420.
- GTP + Uridine => GDP + H+ + UMP in the cytosol. uridine kinase (GTP:Uridine) (EC 2.7.1.48), encoded by U3Q_RS11420.
- ITP(3-) + Uridine => H+ + IDP(3-) + UMP in the cytosol. uridine kinase (ITP:Uridine) (EC 2.7.1.48), encoded by U3Q_RS11420.
- Uridine + UTP => H+ + UDP + UMP in the cytosol. uridine kinase (UTP:Uridine) (EC 2.7.1.48), encoded by U3Q_RS11420.
- dCTP + Uridine => dCDP + H+ + UMP in the cytosol. uridine kinase (dCTP:Uridine) (EC 2.7.1.48), encoded by U3Q_RS11420.
- dUTP + Uridine => dUDP + H+ + UMP in the cytosol. uridine kinase (dUTP:Uridine) (EC 2.7.1.48), encoded by U3Q_RS11420.
- dATP + Uridine => dADP + H+ + UMP in the cytosol. uridine kinase (dATP:Uridine) (EC 2.7.1.48), encoded by U3Q_RS11420.
- dGTP + Uridine => dGDP + H+ + UMP in the cytosol. uridine kinase (dGTP:Uridine) (EC 2.7.1.48), encoded by U3Q_RS11420.
- dTTP + Uridine => dTDP + H+ + UMP in the cytosol. uridine kinase (dTTP:Uridine) (EC 2.7.1.48), encoded by U3Q_RS11420.
- alpha-D-Ribose 5-phosphate + uracil <=> H2O + Pseudouridine 5-phosphate in the cytosol. yUMP synthetase (EC 4.2.1.70), encoded by (U3Q_RS09760 and U3Q_RS14765) or (unknown gene and U3Q_RS12105 and unknown gene and U3Q_RS10840 and U3Q_RS09385 and unknown gene).

Genes: 1158702.3.1066_5.peg, 1158702.3.1068_4.peg, 1158702.3.1069_1.peg, 1158702.3.2036_19.peg, 1158702.3.2494_12.peg, 1158702.3.1067_6.peg, 1158702.3.1070_14.peg, 1158702.3.1071_13.peg, U3Q_RS11420, U3Q_RS09760, U3Q_RS14765, U3Q_RS12105, U3Q_RS10840, U3Q_RS09385